# Purine metabolism - Mesomycoplasma hyopneumoniae J
KEGG pathway mhj00230
Organism: Mesomycoplasma hyopneumoniae J (Prokaryotes > Bacteria > Mycoplasmatota > Mesomycoplasma)
The steps and any description are KEGG's general ones. This genome's genes are matched to them by orthology.
Class: Metabolism > Nucleotide metabolism

Reactions:
- Inosine <=> Hypoxanthine. Inosine + Orthophosphate <=> Hypoxanthine + alpha-D-Ribose 1-phosphate (R01863, EC 2.4.2.1). Catalysed by purine-nucleoside phosphorylase: deoD (MHJ_0080).
- AMP <=> ADP. ATP + AMP <=> 2 ADP (R00127, EC 2.7.4.3). Catalysed by adenylate kinase: adk (MHJ_0170).
- GMP <=> GDP. ATP + GMP <=> ADP + GDP (R00332, EC 2.7.4.8). Catalysed by guanylate kinase: gmk (MHJ_0149).
- Guanosine <=> Guanine. Guanosine + Orthophosphate <=> Guanine + alpha-D-Ribose 1-phosphate (R02147, EC 2.4.2.1). Catalysed by purine-nucleoside phosphorylase: deoD.
- D-Ribose 5-phosphate => 5-Phospho-alpha-D-ribose 1-diphosphate. ATP + D-Ribose 5-phosphate <=> AMP + 5-Phospho-alpha-D-ribose 1-diphosphate (R01049, EC 2.7.6.1). Catalysed by ribose-phosphate pyrophosphokinase: prsA (MHJ_0654).
- 1-(5'-Phosphoribosyl)-5-amino-4-imidazolecarboxamide <=> 5-Amino-4-imidazolecarboxyamide. 1-(5'-Phosphoribosyl)-5-amino-4-imidazolecarboxamide + Diphosphate <=> 5-Amino-4-imidazolecarboxyamide + 5-Phospho-alpha-D-ribose 1-diphosphate (R04378, EC 2.4.2.7). Catalysed by adenine phosphoribosyltransferase: apt (MHJ_0110).
- Hypoxanthine => IMP. IMP + Diphosphate <=> Hypoxanthine + 5-Phospho-alpha-D-ribose 1-diphosphate (R01132, EC 2.4.2.8). Catalysed by hypoxanthine phosphoribosyltransferase: hpt (MHJ_0254).
- Adenine <=> Deoxyadenosine. Deoxyadenosine + Orthophosphate <=> Adenine + 2-Deoxy-D-ribose 1-phosphate (R02557, EC 2.4.2.1). Catalysed by purine-nucleoside phosphorylase: deoD.
- dAMP <=> dADP. ATP + dAMP <=> ADP + dADP (R01547, EC 2.7.4.3). Catalysed by adenylate kinase: adk.
- Deoxyinosine <=> Hypoxanthine. Deoxyinosine + Orthophosphate <=> Hypoxanthine + 2-Deoxy-D-ribose 1-phosphate (R02748, EC 2.4.2.1). Catalysed by purine-nucleoside phosphorylase: deoD.
- AMP <=> Adenine. AMP + Diphosphate <=> Adenine + 5-Phospho-alpha-D-ribose 1-diphosphate (R00190, EC 2.4.2.7). Catalysed by adenine phosphoribosyltransferase: apt.
- Adenosine <=> Adenine. Adenosine + Orthophosphate <=> Adenine + alpha-D-Ribose 1-phosphate (R01561, EC 2.4.2.1). Catalysed by purine-nucleoside phosphorylase: deoD.
- Xanthine => Xanthosine 5'-phosphate. Xanthosine 5'-phosphate + Diphosphate <=> Xanthine + 5-Phospho-alpha-D-ribose 1-diphosphate (R02142, EC 2.4.2.8). Catalysed by hypoxanthine phosphoribosyltransferase: hpt.
- Xanthosine <=> Xanthine. Xanthosine + Orthophosphate <=> Xanthine + alpha-D-Ribose 1-phosphate (R02297, EC 2.4.2.1). Catalysed by purine-nucleoside phosphorylase: deoD.
- ADP => dADP. dADP + Thioredoxin disulfide + H2O <=> Thioredoxin + ADP (R02017, EC 1.17.4.1). Catalysed by ribonucleoside-diphosphate reductase alpha chain: nrdE (MHJ_0215); ribonucleoside-diphosphate reductase beta chain: nrdF (MHJ_0217).
- Guanine => GMP. GMP + Diphosphate <=> Guanine + 5-Phospho-alpha-D-ribose 1-diphosphate (R01229, EC 2.4.2.8). Catalysed by hypoxanthine phosphoribosyltransferase: hpt.
- GDP => dGDP. dGDP + Thioredoxin disulfide + H2O <=> GDP + Thioredoxin (R02019, EC 1.17.4.1). Catalysed by ribonucleoside-diphosphate reductase alpha chain: nrdE; ribonucleoside-diphosphate reductase beta chain: nrdF.
- dGMP <=> dGDP. ATP + dGMP <=> ADP + dGDP (R02090, EC 2.7.4.8). Catalysed by guanylate kinase: gmk.
- dZMP => dZDP. dZMP + ATP <=> dZDP + ADP (R12852, EC 2.7.4.8). Catalysed by guanylate kinase: gmk.
- Deoxyguanosine <=> Guanine. Deoxyguanosine + Orthophosphate <=> Guanine + 2-Deoxy-D-ribose 1-phosphate (R01969, EC 2.4.2.1). Catalysed by purine-nucleoside phosphorylase: deoD.
- alpha-D-Ribose 1-phosphate <=> D-Ribose 5-phosphate (R01057, EC 5.4.2.7). Catalysed by phosphopentomutase: deoB (MHJ_0157).
- 2',3'-Cyclic AMP => 3'-AMP. 2',3'-Cyclic AMP + H2O <=> 3'-AMP (R03537, EC 3.1.4.16). Catalysed by 2',3'-cyclic-nucleotide 2'-phosphodiesterase: MHJ_0447.
- 2',3'-Cyclic GMP => Guanosine 3'-phosphate. 2',3'-Cyclic GMP + H2O <=> Guanosine 3'-phosphate (R05135, EC 3.1.4.16). Catalysed by 2',3'-cyclic-nucleotide 2'-phosphodiesterase: MHJ_0447.

Modules complete in this genome:
- PRPP biosynthesis, ribose-5P => PRPP (M00005)
